# Cardiolipin Biosynthesis CL(i-12:0/a-21:0/i-24:0/a-17:0) (SMP0050722, PW051630)

Organism: Homo sapiens
Category: Disease

## Steps
1. NADH + Dihydroxyacetone phosphate + Hydrogen Ion => NAD + Glycerol 3-phosphate; enzyme: Glycerol-3-phosphate dehydrogenase [NAD(+)], cytoplasmic (GPD1)
2. Isododecanoyl-CoA + Glycerol 3-phosphate => Coenzyme A + LPA(i-12:0/0:0); enzyme: Glycerol-3-phosphate acyltransferase 1, mitochondrial (GPAM)
3. LPA(i-12:0/0:0) + Anteisoheneicosanoyl-CoA => Coenzyme A + PA(i-12:0/a-21:0); enzyme: 1-acyl-sn-glycerol-3-phosphate acyltransferase epsilon (AGPAT5)
4. Cytidine triphosphate + PA(i-12:0/a-21:0) => CDP-DG(i-12:0/a-21:0) + Pyrophosphate; enzyme: Phosphatidate cytidylyltransferase 2 (CDS2); EC 2.7.7.41
5. CDP-DG(i-12:0/a-21:0) + Glycerol 3-phosphate => Cytidine monophosphate + PGP(i-12:0/a-21:0); enzyme: CDP-diacylglycerol--glycerol-3-phosphate 3-phosphatidyltransferase, mitochondrial (PGS1); EC 2.7.8.5
6. Water + PGP(i-12:0/a-21:0) => Phosphate + PG(i-12:0/a-21:0); enzyme: Phosphatidylglycerophosphatase and protein-tyrosine phosphatase 1 (PTPMT1)
7. CDP-DG(i-24:0/a-17:0) + PG(i-12:0/a-21:0) => Cytidine monophosphate + CL(i-12:0/a-21:0/i-24:0/a-17:0); enzyme: Cardiolipin synthase (CRLS1)

## Linked pathways
Glycolysis via Dihydroxyacetone phosphate

## Proteins
Phosphatidate cytidylyltransferase 2 (CDS2, O95674); Cardiolipin synthase (CRLS1, Q9UJA2); CDP-diacylglycerol--glycerol-3-phosphate 3-phosphatidyltransferase, mitochondrial (PGS1, Q32NB8); Glycerol-3-phosphate acyltransferase 1, mitochondrial (GPAM, Q9HCL2); Glycerol-3-phosphate dehydrogenase [NAD(+)], cytoplasmic (GPD1, P21695); Phosphatidylglycerophosphatase and protein-tyrosine phosphatase 1 (PTPMT1, Q8WUK0); 1-acyl-sn-glycerol-3-phosphate acyltransferase epsilon (AGPAT5, Q9NUQ2)

## Metabolites
Anteisoheneicosanoyl-CoA; CDP-DG(i-12:0/a-21:0); CDP-DG(i-24:0/a-17:0); CL(i-12:0/a-21:0/i-24:0/a-17:0); Coenzyme A; Cytidine monophosphate; Cytidine triphosphate; Dihydroxyacetone phosphate; Glycerol 3-phosphate; Hydrogen Ion; Isododecanoyl-CoA; LPA(i-12:0/0:0); NAD; NADH; PA(i-12:0/a-21:0); PG(i-12:0/a-21:0); PGP(i-12:0/a-21:0); Phosphate; Pyrophosphate; Water

## Summary
Cardiolipin (CL) is an important component of the inner mitochondrial membrane where it constitutes about 20% of the total lipid composition. It is essential for the optimal function of numerous enzymes that are involved in mitochondrial energy metabolism. (Wikipedia) Cardiolipin biosynthesis occurs mainly in the mitochondria, but there also exists an alternative synthesis route for CDP-diacylglycerol that takes place in the endoplasmic reticulum. This second route may supplement this pathway. All membrane-localized enzymes are coloured dark green in the image. First, dihydroxyacetone phosphate (or glycerone phosphate) from glycolysis is used by the cytosolic enzyme glycerol-3-phosphate dehydrogenase [NAD(+)] to synthesize sn-glycerol 3-phosphate. Second, the mitochondrial outer membrane enzyme glycerol-3-phosphate acyltransferase esterifies an acyl-group to the sn-1 position of sn-glycerol 3-phosphate to form 1-acyl-sn-glycerol 3-phosphate (lysophosphatidic acid or LPA). Third, the enzyme 1-acyl-sn-glycerol-3-phosphate acyltransferase converts LPA into phosphatidic acid (PA or 1,2-diacyl-sn-glycerol 3-phosphate) by esterifying an acyl-group to the sn-2 position of the glycerol backbone. PA is then transferred to the inner mitochondrial membrane to continue cardiolipin synthesis. Fourth, magnesium-dependent phosphatidate cytidylyltransferase catalyzes the conversion of PA into CDP-diacylglycerol. Fifth, CDP-diacylglycerol--glycerol-3-phosphate 3-phosphatidyltransferase synthesizes phosphatidylglycerophosphate (PGP). Sixth, phosphatidylglycerophosphatase and protein-tyrosine phosphatase dephosphorylates PGP to form phosphatidylglycerol (PG). Last, cardiolipin synthase catalyzes the synthesis of cardiolipin by transferring a phosphatidyl group from a second CDP-diacylglycerol to PG. It requires a divalent metal cation cofactor. Newly synthesized cardiolipins undergo remodeling, a process carried out by the enzyme tafazzin. A mutated tafazzin gene disrupts this post-synthetic remodeling and causes Barth syndrome (BTHS), an X-linked human disease (PMID: 16973164). BTHS patients seem to lack acyl specificity and consequently, many potential cardiolipin species can exist (PMID: 16226238).

## References
PMID 16678169, PMID 21173190, PMID 22409430, PMID 18238778, PMID 16460752, PMID 24549054, PMID 7772607, PMID 14702039, PMID 17974005